Arginine biosynthesis - Bordetella pertussis Tohama I
KEGG pathway bpe00220
Organism: Bordetella pertussis Tohama I (Prokaryotes > Bacteria > Betaproteobacteria > Bordetella)
Derived from the reference map by orthology, which does not show that the pathway is active here.
Class: Metabolism > Amino acid metabolism

[Ornithine biosynthesis, glutamate => ornithine (module M00028, complete in this genome)]
Step 1: L-Glutamate => N-Acetyl-L-glutamate. Acetyl-CoA + L-Glutamate <=> CoA + N-Acetyl-L-glutamate (R00259, EC 2.3.1.1). Catalysed by glutamate N-acetyltransferase / amino-acid N-acetyltransferase: argJ (BP3807); amino-acid N-acetyltransferase: argA (BP2335).
Step 2: N-Acetyl-L-glutamate => N-Acetyl-L-glutamate 5-phosphate. ATP + N-Acetyl-L-glutamate <=> ADP + N-Acetyl-L-glutamate 5-phosphate (R02649, EC 2.7.2.8). Catalysed by acetylglutamate kinase: argB (BP0383).
Step 3: N-Acetyl-L-glutamate 5-phosphate => N-Acetyl-L-glutamate 5-semialdehyde. N-Acetyl-L-glutamate 5-semialdehyde + Orthophosphate + NADP+ <=> N-Acetyl-L-glutamate 5-phosphate + NADPH + H+ (R03443, EC 1.2.1.38). Catalysed by N-acetyl-gamma-glutamyl-phosphate reductase: argC (BP2960).
Step 4: N-Acetyl-L-glutamate 5-semialdehyde => N-Acetylornithine. N-Acetylornithine + 2-Oxoglutarate <=> N-Acetyl-L-glutamate 5-semialdehyde + L-Glutamate (R02283, EC 2.6.1.11). Catalysed by acetylornithine/N-succinyldiaminopimelate aminotransferase: argM (BP0451), argD (BP3539).
Step 5: N-Acetylornithine => L-Ornithine. N-Acetylornithine + H2O <=> Acetate + L-Ornithine (R00669, EC 3.5.1.16). Catalysed by acetylornithine deacetylase: BP3588, BP0655. Alternatively: N-Acetylornithine + L-Glutamate <=> L-Ornithine + N-Acetyl-L-glutamate (R02282, EC 2.3.1.35). Catalysed by glutamate N-acetyltransferase / amino-acid N-acetyltransferase: argJ.

[Arginine biosynthesis, ornithine => arginine (module M00844, complete in this genome)]
Step 1: Carbamoyl phosphate + L-Ornithine => L-Citrulline. Carbamoyl phosphate + L-Ornithine <=> Orthophosphate + L-Citrulline (R01398, EC 2.1.3.3). Catalysed by ornithine carbamoyltransferase: argF (BP3538).
Step 2: L-Citrulline + L-Aspartate => N-(L-Arginino)succinate. ATP + L-Citrulline + L-Aspartate <=> AMP + Diphosphate + N-(L-Arginino)succinate (R01954, EC 6.3.4.5). Catalysed by argininosuccinate synthase: argG (BP3537).
Step 3: N-(L-Arginino)succinate => L-Arginine + Fumarate. N-(L-Arginino)succinate <=> Fumarate + L-Arginine (R01086, EC 4.3.2.1). Catalysed by argininosuccinate lyase: argH (BP2702).

[Further reactions]
- N-Acetyl-L-citrulline => L-Citrulline. N-Acetyl-L-citrulline + H2O <=> Acetate + L-Citrulline (R09107, EC 3.5.1.16). Catalysed by acetylornithine deacetylase: BP3588, BP0655.
- Ammonia => L-Glutamine. ATP + L-Glutamate + Ammonia <=> ADP + Orthophosphate + L-Glutamine (R00253, EC 6.3.1.2). Catalysed by glutamine synthetase: glnA (BP1596).
- L-Arginine => L-Ornithine + Urea. L-Arginine + H2O <=> L-Ornithine + Urea (R00551, EC 3.5.3.1). Catalysed by arginase: BP0538.
- L-Glutamate <=> Ammonia. L-Glutamate + NAD+ + H2O <=> 2-Oxoglutarate + Ammonia + NADH + H+ (R00243, EC 1.4.1.3). Catalysed by glutamate dehydrogenase (NAD(P)+): gdhA (BP1857).
- L-Glutamate <=> Ammonia. L-Glutamate + NADP+ + H2O <=> 2-Oxoglutarate + Ammonia + NADPH + H+ (R00248, EC 1.4.1.3, 1.4.1.4). Catalysed by glutamate dehydrogenase (NAD(P)+): gdhA; glutamate dehydrogenase (NADP+): gdhA (BP0368).
- Urea => Ammonia + HCO3-. Urea + 2 H2O <=> HCO3- + 2 Ammonia (R13420, EC 3.5.1.5). Catalysed by urease subunit alpha: ureC (BP3168); urease subunit beta: ureB (BP3169); urease subunit gamma: ureA (BP3171).
- 2-Oxoglutarate => L-Glutamate. L-Aspartate + 2-Oxoglutarate <=> Oxaloacetate + L-Glutamate (R00355, EC 2.6.1.1). Catalysed by aspartate aminotransferase: aspC (BP1185).

[Modules complete in this genome]
- Ornithine biosynthesis, glutamate => ornithine (M00028)
- Arginine biosynthesis, ornithine => arginine (M00844)
